AGORA2 Helicobacter pylori NQ4191: Pyrimidine synthesis
Organism: Helicobacter pylori NQ4191
9 reactions and 12 genes.
Reactions are grouped by the subsystem they have in other AGORA2 strains.

1. Carbamoyl-Phosphate Synthase (Glutamine-Hydrolysing) (CBPS), EC 6.3.5.5
   2 ATP + L-glutamine + H2O + Bicarbonate => 2 ADP + Carbamoyl phosphate + L-glutamate + 2 H+ + phosphate  (cytoplasm)
   Genes: 981221.3.28_1.peg or 981221.3.376_4.peg

2. aspartate carbamoyltransferase (ASPCT), EC 2.1.3.2
   L-aspartate + Carbamoyl phosphate => N-Carbamoyl-L-aspartate + H+ + phosphate  (cytoplasm)
   Genes: 981221.3.1623_5.peg

3. Dihydroorotase (DHORTS), EC 3.5.2.3
   (S)-dihydroorotate + H2O <=> N-Carbamoyl-L-aspartate + H+  (cytoplasm)
   Genes: 981221.3.141_6.peg or 981221.3.1524_6.peg

4. CTP Synthase (Glutamine) (CTPS2), EC 6.3.4.2
   ATP + L-glutamine + H2O + UTP => ADP + CTP + L-glutamate + 2 H+ + phosphate  (cytoplasm)
   Genes: 981221.3.1602_19.peg

5. dihydoorotic acid dehydrogenase (quinone8) (DHORD2), EC 1.3.5.2
   (S)-dihydroorotate + Ubiquinone-8 => Orotate + Ubiquinol-8  (cytoplasm)
   Genes: 981221.3.1261_7.peg

6. Orotidine-5-phosphate pyrophosphate phosphoribosyltransferase (OROTPT), EC 2.4.2.10
   Orotate + 5-Phospho-alpha-D-ribose 1-diphosphate => Orotidine 5-phosphate + Diphosphate  (cytoplasm)
   Genes: 981221.3.856_13.peg

7. Orotidine-5-Phosphate Decarboxylase (OMPDC), EC 4.1.1.23
   H+ + Orotidine 5-phosphate => CO2 + UMP  (cytoplasm)
   Genes: 981221.3.1156_14.peg

8. dihydroorotic acid (menaquinone-8) (DHORD5), EC 1.3.5.2
   (S)-dihydroorotate + Menaquinone 8 => Menaquinol 8 + Orotate  (cytoplasm)
   Genes: 981221.3.1261_7.peg

9. yUMP synthetase (YUMPS), EC 4.2.1.70
   alpha-D-Ribose 5-phosphate + uracil <=> H2O + Pseudouridine 5-phosphate  (cytoplasm)
   Genes: (unknown gene and HPNQ4191_RS05900) or (unknown gene and HPNQ4191_RS04275 and unknown gene and HPNQ4191_RS02475 and unknown genes

Genes: 981221.3.1623_5.peg, 981221.3.28_1.peg, 981221.3.376_4.peg, 981221.3.1602_19.peg, 981221.3.1261_7.peg, 981221.3.141_6.peg, 981221.3.1524_6.peg, 981221.3.1156_14.peg, 981221.3.856_13.peg, HPNQ4191_RS05900, HPNQ4191_RS04275, HPNQ4191_RS02475